AGORA2 Staphylococcus aureus M1563: Methionine and cysteine metabolism
Organism: Staphylococcus aureus M1563
19 reactions and 20 genes.

- 5 Methyltetrahydropteroyltri L glutamate + S-Adenosyl-L-homocysteine + proton <=> S-Adenosyl-L-methionine + Tetrahydropteroyltri L glutamate in the cytosol. Methyltransferase (EC 2.1.1.-), encoded by UEO_RS06715.
- S-Adenosyl-L-homocysteine + Water <=> Adenine + S-Ribosyl-L-homocysteine in the cytosol. S-adenosylhomocysteine nucleosidase reversible (EC 3.2.2.9), encoded by UEO_RS12405 and UEO_RS12405.
- S-Ribosyl-L-homocysteine => 4,5-dihydroxy-2,3-pentanedione + L-homocysteine in the cytosol. S-ribosylhomocysteine cleavage enzyme (EC 4.4.1.21), encoded by UEO_RS15135.
- L-homocysteine + L-serine => L-cystathionine + Water in the cytosol. Cystathionine Beta-Synthase (EC 4.2.1.22), encoded by 1158504.3.614_8.peg or 1158504.3.669_5.peg.
- L-cystathionine + Water => 2-Oxobutanoate + L-cysteine + Ammonium in the cytosol. Cystathionine G-Lyase (EC 4.4.1.1), encoded by UEO_RS07090.
- Water + O-Succinyl-L-homoserine <=> 2-Oxobutanoate + proton + Ammonium + Succinate in the cytosol. O-succinylhomoserine lyase (elimination), reversible (EC 4.2.99.9), encoded by UEO_RS06730.
- L-cysteine + O-Succinyl-L-homoserine <=> L-cystathionine + proton + Succinate in the cytosol. O-succinylhomoserine lyase reversible (EC 4.2.99.9), encoded by UEO_RS06730.
- L-cystathionine + Water => L-homocysteine + Ammonium + Pyruvate in the cytosol. cystathionine b-lyase (EC 4.4.1.8), encoded by UEO_RS06725.
- 5-Methyltetrahydrofolate + L-homocysteine => proton + L-methionine + 5,6,7,8-Tetrahydrofolate in the cytosol. Methionine Synthase (EC 2.1.1.13), no gene assigned.
- ATP + Water + L-methionine => S-Adenosyl-L-methionine + hydrogenphosphate + Diphosphate in the cytosol. Methionine Adenosyltransferase (EC 2.5.1.6), encoded by UEO_RS13355.
- L-Methionine Sulfoxide + Reduced thioredoxin <=> Water + L-methionine + Oxidized thioredoxin in the cytosol. L-methionine-S-oxide reductase, reversible (EC 1.8.4.13, 1.8.4.14), encoded by UEO_RS11570 or UEO_RS04450.
- O-Acetyl-L-serine + Reduced thioredoxin + thiosulfate(2-) <=> Acetate + L-cysteine + proton + Sulfite + Oxidized thioredoxin in the cytosol. cysteine synthase (Thiosulfate) (EC 2.5.1.47), encoded by UEO_RS07375 or UEO_RS05225.
- L-cysteine + Water => Hydrogen sulfide + Ammonium + Pyruvate in the cytosol. Cysteine Desulfhydrase (EC 4.4.1.1), encoded by UEO_RS07090 or UEO_RS06725.
- O-Acetyl-L-serine + Hydrogen sulfide => Acetate + L-cysteine + proton in the cytosol. cysteine synthase (EC 2.5.1.47), encoded by 1158504.3.614_8.peg or 1158504.3.669_5.peg.
- O-Acetyl-L-homoserine + L-cysteine => Acetate + L-cystathionine + proton in the cytosol. O-Acetyl-L-homoserine succinate-lyase (adding cysteine) (EC 2.5.1.48), encoded by 1158504.3.538.peg.
- 5 Methyltetrahydropteroyltri L glutamate + L-homocysteine => L-methionine + Tetrahydropteroyltri L glutamate in the cytosol. 5 methyltetrahydropteroyltriglutamate homocysteine S methyltransferase (EC 2.1.1.14), encoded by 1158504.3.535_18.peg.
- Acetyl-CoA + L-homoserine <=> O-Acetyl-L-homoserine + Coenzyme A in the cytosol. homoserine O-trans-acetylase (EC 2.3.1.31), encoded by 1158504.3.134.peg.
- Acetyl-CoA + L-serine => O-Acetyl-L-serine + Coenzyme A in the cytosol. Serine acetyltransferase (EC 2.3.1.30), encoded by 1158504.3.1485_3.peg or 1158504.3.686_1.peg.
- L-serine => Ammonium + Pyruvate in the cytosol. L-Serine Ammonia-Lyase Ec:4.3.1.17, encoded by UEO_RS17075 and UEO_RS17080.